1737424.61 (emmamglass/ProbioticsAndWomensHealth): Butanoate metabolism
Organism: Blautia massiliensis (ex Durand et al. 2017)
3 reactions and 2 genes.
The model file names no subsystems; reactions are grouped by the subsystem or pathway that their identifiers have in BiGG, VMH, KEGG or MetaCyc, so a group may be only a fragment of its pathway.
Identifiers like asx:CDL62_16360 are KEGG genes, often of other species, which seem to stand in for this genome's matching genes.

1. rxn02527, EC 1.1.1.-
   Butanal + NADH + H+ ⇌ n-Butanol + NAD  (cytosol)
   Genes: asx:CDL62_16360

2. ENZRXN-201-RXN, EC 1.1.1.-
   NADPH + H+ + Butanal ⇌ NADP + n-Butanol  (cytosol)
   Genes: asx:CDL62_16360

3. butanal dehydrogenase, EC 1.2.1.10, 1.2.1.57, 1.2.1.87
   NAD + CoA + Butanal ⇌ NADH + H+ + Butyryl-CoA  (cytosol)
   Genes: blab:EYS05_08505